AGORA2 Salmonella enterica subsp enterica serovar Newport str CVM 21554: Purine synthesis
Organism: Salmonella enterica subsp enterica serovar Newport str CVM 21554
13 reactions and 12 genes.

reaction | equation | compartment | EC | gene rule | PMID
ADSL1r: adenylsuccinate lyase | N6-(1,2-Dicarboxyethyl)-AMP ⇌ AMP + Fumarate | cytosol | 4.3.2.2 | SEEN554_07305 | -
ADSL2r: adenylosuccinate lyase | (S)-2-[5-Amino-1-(5-phospho-D-ribosyl)imidazole-4-carboxamido]succinate ⇌ 5-Amino-1-(5-Phospho-D-ribosyl)imidazole-4-carboxamide + Fumarate | cytosol | 4.3.2.2 | SEEN554_07305 | -
AICART: Phosphoribosylaminoimidazolecarboxamide Formyltransferase | 10-Formyltetrahydrofolate + 5-Amino-1-(5-Phospho-D-ribosyl)imidazole-4-carboxamide ⇌ 5-Formamido-1-(5-phospho-D-ribosyl)imidazole-4-carboxamide + 5,6,7,8-Tetrahydrofolate | cytosol | 2.1.2.3 | 858308.3.440_12.peg | -
IMPC: IMP Cyclohydrolase | H2O + IMP ⇌ 5-Formamido-1-(5-phospho-D-ribosyl)imidazole-4-carboxamide | cytosol | 2.1.2.3, 3.5.4.10 | 858308.3.440_12.peg | -
GLUPRT: Glutamine Phosphoribosyldiphosphate Amidotransferase | L-glutamine + H2O + 5-Phospho-alpha-D-ribose 1-diphosphate → L-glutamate + Diphosphate + 5-Phospho-beta-D-ribosylamine | cytosol | 2.4.2.14 | 858308.3.790.peg | -
PRAGS: phosphoribosylglycinamide synthetase | ATP + Glycine + 5-Phospho-beta-D-ribosylamine → ADP + N1-(5-Phospho-D-ribosyl)glycinamide + H+ + phosphate | cytosol | 6.3.4.13 | 858308.3.441.peg | -
GARFTi: phosphoribosylglycinamide formyltransferase, irreversible | 10-Formyltetrahydrofolate + N1-(5-Phospho-D-ribosyl)glycinamide → N2-Formyl-N1-(5-phospho-D-ribosyl)glycinamide + H+ + 5,6,7,8-Tetrahydrofolate | cytosol | 2.1.2.2 | 858308.3.2033_4.peg or 858308.3.3468_3.peg | -
PRFGS: Phosphoribosylformylglycinamidine Synthase | ATP + N2-Formyl-N1-(5-phospho-D-ribosyl)glycinamide + L-glutamine + H2O → ADP + 2-(Formamido)-N1-(5-phospho-D-ribosyl)acetamidine + L-glutamate + H+ + phosphate | cytosol | 6.3.5.3 | 858308.3.3539_5_6.peg or 858308.3.3539_5_6.peg | -
PRAIS: phosphoribosylaminoimidazole synthase | ATP + 2-(Formamido)-N1-(5-phospho-D-ribosyl)acetamidine → ADP + 5-amino-1-(5-phospho-D-ribosyl)imidazole + 2 H+ + phosphate | cytosol | 6.3.3.1 | 858308.3.3467_8.peg | -
AIRC4: Phosphoribosylaminoimidazole carboxylase | 5-amino-1-(5-phospho-D-ribosyl)imidazole + ATP + Bicarbonate → 5-amino-1-(5-phospho-D-ribosyl)imidazole-4-carboxylate + ADP + H+ + phosphate | cytosol | 4.1.1.21 | 858308.3.296_9.peg | -
PRASCSi: phosphoribosylaminoimidazolesuccinocarboxamide synthase | 5-amino-1-(5-phospho-D-ribosyl)imidazole-4-carboxylate + L-aspartate + ATP → (S)-2-[5-Amino-1-(5-phospho-D-ribosyl)imidazole-4-carboxamido]succinate + ADP + H+ + phosphate | cytosol | 6.3.2.6 | 858308.3.3451_10.peg | -
GART: GAR transformylase-T | ATP + Formate + N1-(5-Phospho-D-ribosyl)glycinamide → ADP + N2-Formyl-N1-(5-phospho-D-ribosyl)glycinamide + H+ + phosphate | cytosol | 2.1.2.- | SEEN554_03695 | -
INSK: Insosine Kinase | ATP + Inosine → ADP + H+ + IMP | cytosol | 2.7.1.73 | SEEN554_10870 | -

Genes: SEEN554_07305, 858308.3.440_12.peg, 858308.3.296_9.peg, 858308.3.2033_4.peg, 858308.3.3468_3.peg, SEEN554_03695, 858308.3.790.peg, SEEN554_10870, 858308.3.441.peg, 858308.3.3467_8.peg, 858308.3.3451_10.peg, 858308.3.3539_5_6.peg